Pathway: Biosynthesis of nucleotide sugars - Marinimicrobium sp. C6131
KEGG pathway mke01250
Organism: Marinimicrobium sp. C6131 (Prokaryotes > Bacteria > other Gammaproteobacteria > Marinimicrobium)
Projected from a reference pathway through KEGG orthologs, so not all of it need apply to this organism.
Class: Pathway map

## UDP-MurNAc biosynthesis, Fru-6P => UDP-MurNAc (module M00995, complete in this genome)
1. D-Fructose 6-phosphate => D-Glucosamine 6-phosphate. L-Glutamine + D-Fructose 6-phosphate <=> L-Glutamate + D-Glucosamine 6-phosphate (R00768, EC 2.6.1.16). Catalysed by glutamine---fructose-6-phosphate transaminase (isomerizing): OOT55_00505, glmS (OOT55_13835).
2. D-Glucosamine 6-phosphate => alpha-D-Glucosamine 1-phosphate. alpha-D-Glucosamine 1-phosphate <=> D-Glucosamine 6-phosphate (R02060, EC 5.4.2.10). Catalysed by phosphoglucosamine mutase: glmM (OOT55_00265).
3. alpha-D-Glucosamine 1-phosphate => N-Acetyl-alpha-D-glucosamine 1-phosphate. Acetyl-CoA + alpha-D-Glucosamine 1-phosphate <=> CoA + N-Acetyl-alpha-D-glucosamine 1-phosphate (R05332, EC 2.3.1.157). Catalysed by bifunctional UDP-N-acetylglucosamine pyrophosphorylase / glucosamine-1-phosphate N-acetyltransferase: glmU (OOT55_13880).
4. N-Acetyl-alpha-D-glucosamine 1-phosphate => UDP-N-acetyl-alpha-D-glucosamine. UTP + N-Acetyl-alpha-D-glucosamine 1-phosphate <=> Diphosphate + UDP-N-acetyl-alpha-D-glucosamine (R00416, EC 2.7.7.23). Catalysed by bifunctional UDP-N-acetylglucosamine pyrophosphorylase / glucosamine-1-phosphate N-acetyltransferase: glmU.
5. UDP-N-acetyl-alpha-D-glucosamine => UDP-N-acetyl-3-(1-carboxyvinyl)-D-glucosamine. Phosphoenolpyruvate + UDP-N-acetyl-alpha-D-glucosamine <=> UDP-N-acetyl-3-(1-carboxyvinyl)-D-glucosamine + Orthophosphate (R00660, EC 2.5.1.7). Catalysed by UDP-N-acetylglucosamine 1-carboxyvinyltransferase: murA (OOT55_01885).
6. UDP-N-acetyl-3-(1-carboxyvinyl)-D-glucosamine => UDP-N-acetylmuramate. UDP-N-acetylmuramate + NAD+ <=> UDP-N-acetyl-3-(1-carboxyvinyl)-D-glucosamine + NADH + H+ (R03191, EC 1.3.1.98). Catalysed by UDP-N-acetylmuramate dehydrogenase: murB (OOT55_05750). Alternatively: UDP-N-acetylmuramate + NADP+ <=> UDP-N-acetyl-3-(1-carboxyvinyl)-D-glucosamine + NADPH + H+ (R03192, EC 1.3.1.98). Catalysed by UDP-N-acetylmuramate dehydrogenase: murB.

## CMP-KDO biosynthesis, ribulose-5P => CMP-KDO (module M00063, complete in this genome)
1. D-Ribulose 5-phosphate => D-Arabinose 5-phosphate. D-Arabinose 5-phosphate <=> D-Ribulose 5-phosphate (R01530, EC 5.3.1.13). Catalysed by arabinose-5-phosphate isomerase: OOT55_01865.
2. D-Arabinose 5-phosphate => 3-Deoxy-D-manno-octulosonate 8-phosphate. 3-Deoxy-D-manno-octulosonate 8-phosphate + Orthophosphate <=> Phosphoenolpyruvate + D-Arabinose 5-phosphate + H2O (R03254, EC 2.5.1.55). Catalysed by 2-dehydro-3-deoxyphosphooctonate aldolase (KDO 8-P synthase): kdsA (OOT55_06820).
3. 3-Deoxy-D-manno-octulosonate 8-phosphate => 3-Deoxy-D-manno-octulosonate. 3-Deoxy-D-manno-octulosonate 8-phosphate + H2O <=> 3-Deoxy-D-manno-octulosonate + Orthophosphate (R03350, EC 3.1.3.45). Catalysed by 3-deoxy-D-manno-octulosonate 8-phosphate phosphatase (KDO 8-P phosphatase): OOT55_01860.
4. 3-Deoxy-D-manno-octulosonate => CMP-3-deoxy-D-manno-octulosonate. CTP + 3-Deoxy-D-manno-octulosonate <=> Diphosphate + CMP-3-deoxy-D-manno-octulosonate (R03351, EC 2.7.7.38). Catalysed by 3-deoxy-manno-octulosonate cytidylyltransferase (CMP-KDO synthetase): kdsB (OOT55_05760).

## dTDP-L-Rha biosynthesis, Glc-1P => dTDP-L-Rha (module M00793, complete in this genome)
1. D-Glucose 1-phosphate => dTDP-glucose. dTTP + D-Glucose 1-phosphate <=> Diphosphate + dTDP-glucose (R02328, EC 2.7.7.24). Catalysed by glucose-1-phosphate thymidylyltransferase: rfbA (OOT55_04530).
2. dTDP-glucose => dTDP-4-oxo-6-deoxy-D-glucose. dTDP-glucose <=> dTDP-4-oxo-6-deoxy-D-glucose + H2O (R06513, EC 4.2.1.46). Catalysed by dTDP-glucose 4,6-dehydratase: rfbB (OOT55_04520).
3. dTDP-4-oxo-6-deoxy-D-glucose <=> dTDP-4-dehydro-beta-L-rhamnose (R06514, EC 5.1.3.13). Catalysed by dTDP-4-dehydrorhamnose 3,5-epimerase: rfbC (OOT55_04550).
4. dTDP-4-dehydro-beta-L-rhamnose => dTDP-L-rhamnose. dTDP-L-rhamnose + NADP+ <=> dTDP-4-dehydro-beta-L-rhamnose + NADPH + H+ (R02777, EC 1.1.1.133). Catalysed by dTDP-4-dehydrorhamnose reductase: OOT55_00935, rfbD (OOT55_04525).

## UDP-MurNAc biosynthesis, anhMurNAc => UDP-MurNAc (module M00996, complete in this genome)
1. 1,6-Anhydro-N-acetyl-beta-muramate => N-Acetylmuramic acid 6-phosphate. ATP + 1,6-Anhydro-N-acetyl-beta-muramate + H2O <=> ADP + N-Acetylmuramic acid 6-phosphate (R12755, EC 2.7.1.170). Catalysed by anhydro-N-acetylmuramic acid kinase: OOT55_00620.
2. N-Acetylmuramic acid 6-phosphate => N-Acetylmuramate. N-Acetylmuramic acid 6-phosphate + H2O <=> N-Acetylmuramate + Orthophosphate (R11785, EC 3.1.3.105). Catalysed by N-acetyl-D-muramate 6-phosphate phosphatase: OOT55_04150.
3. N-Acetylmuramate => N-Acetylmuramic acid alpha-1-phosphate. N-Acetylmuramate + ATP <=> N-Acetylmuramic acid alpha-1-phosphate + ADP (R11024, EC 2.7.1.221). Catalysed by N-acetylmuramate 1-kinase: OOT55_09435.
4. N-Acetylmuramic acid alpha-1-phosphate => UDP-N-acetylmuramate. N-Acetylmuramic acid alpha-1-phosphate + UTP <=> UDP-N-acetylmuramate + Diphosphate (R11025, EC 2.7.7.99). Catalysed by N-acetyl-alpha-D-muramate 1-phosphate uridylyltransferase: OOT55_09440.

## UDP-QuiNAc biosynthesis, UDP-GlcNAc => UDP-QuiNAc (module M01009, complete in this genome)
1. UDP-N-acetyl-alpha-D-glucosamine => UDP-2-acetamido-4-dehydro-2,6-dideoxyglucose. UDP-N-acetyl-alpha-D-glucosamine <=> UDP-2-acetamido-4-dehydro-2,6-dideoxyglucose + H2O (R10266, EC 4.2.1.135). Catalysed by UDP-N-acetylglucosamine 4,6-dehydratase: OOT55_04665.
2. UDP-2-acetamido-4-dehydro-2,6-dideoxyglucose => UDP-2-acetamido-2,6-dideoxy-alpha-D-glucose. UDP-2-acetamido-4-dehydro-2,6-dideoxyglucose + NADPH + H+ <=> UDP-2-acetamido-2,6-dideoxy-alpha-D-glucose + NADP+ (R12556, EC 1.1.1.426). Catalysed by UDP-N-acetyl-alpha-D-quinovosamine dehydrogenase: OOT55_04640. Alternatively: UDP-2-acetamido-4-dehydro-2,6-dideoxyglucose + NADH + H+ <=> UDP-2-acetamido-2,6-dideoxy-alpha-D-glucose + NAD+ (R12760, EC 1.1.1.426). Catalysed by UDP-N-acetyl-alpha-D-quinovosamine dehydrogenase: OOT55_04640.

## GDP-Man biosynthesis, Fru-6P => GDP-Man (module M01000, complete in this genome)
1. D-Fructose 6-phosphate <=> D-Mannose 6-phosphate. D-Mannose 6-phosphate <=> D-Fructose 6-phosphate (R00772, EC 5.3.1.8). Catalysed by mannose-1-phosphate guanylyltransferase / mannose-6-phosphate isomerase: OOT55_04270.
2. D-Mannose 6-phosphate <=> D-Mannose 1-phosphate (R01818, EC 5.4.2.8). Catalysed by phosphomannomutase: OOT55_04210; phosphomannomutase / phosphoglucomutase: OOT55_12945.
3. D-Mannose 1-phosphate => GDP-mannose. GTP + D-Mannose 1-phosphate <=> Diphosphate + GDP-mannose (R00885, EC 2.7.7.13). Catalysed by mannose-1-phosphate guanylyltransferase: OOT55_04220; mannose-1-phosphate guanylyltransferase / mannose-6-phosphate isomerase: OOT55_04270.

## UDP-Gal biosynthesis, Gal => UDP-Gal (module M00554, complete in this genome)
1. alpha-D-Galactose => alpha-D-Galactose 1-phosphate. ATP + alpha-D-Galactose <=> ADP + alpha-D-Galactose 1-phosphate (R01092, EC 2.7.1.6). Catalysed by galactokinase: galK (OOT55_00325), galK (OOT55_13295).
2. alpha-D-Galactose 1-phosphate => UDP-alpha-D-galactose. UDP-glucose + alpha-D-Galactose 1-phosphate <=> D-Glucose 1-phosphate + UDP-alpha-D-galactose (R00955, EC 2.7.7.12). Catalysed by UDPglucose--hexose-1-phosphate uridylyltransferase: OOT55_00320, OOT55_13300.

## UDP-GlcA/GalA biosynthesis, UDP-Glc => UDP-GlcA => UDP-GalA (module M00999, complete in this genome)
1. UDP-glucose => UDP-glucuronate. UDP-glucose + H2O + 2 NAD+ <=> UDP-glucuronate + 2 NADH + 2 H+ (R00286, EC 1.1.1.22). Catalysed by UDPglucose 6-dehydrogenase: OOT55_04445.
2. UDP-glucuronate <=> UDP-D-galacturonate (R01385, EC 5.1.3.6). Catalysed by UDP-glucuronate 4-epimerase: OOT55_14730.

## UDP-Glc biosynthesis, Glc => UDP-Glc (module M00549, partly present)
1. alpha-D-Glucose => alpha-D-Glucose 6-phosphate. Reaction R01786 or R02189. No gene is listed for this step.
2. alpha-D-Glucose 6-phosphate => D-Glucose 1-phosphate. D-Glucose 1-phosphate <=> alpha-D-Glucose 6-phosphate (R00959, EC 5.4.2.2). Catalysed by phosphomannomutase / phosphoglucomutase: OOT55_12945.
3. D-Glucose 1-phosphate => UDP-glucose. UTP + D-Glucose 1-phosphate <=> Diphosphate + UDP-glucose (R00289, EC 2.7.7.9). Catalysed by UTP--glucose-1-phosphate uridylyltransferase: galU (OOT55_04215).

## GDP-DDmanHep biosynthesis, sedoheptulose-7P => GDP-DDmanHep (module M01028, partly present)
1. Sedoheptulose 7-phosphate <=> D-glycero-alpha-D-manno-Heptose 7-phosphate (R09769, EC 5.3.1.28). Catalysed by D-sedoheptulose 7-phosphate isomerase: OOT55_08600.
2. D-glycero-alpha-D-manno-Heptose 7-phosphate => D-glycero-alpha-D-manno-Heptose 1,7-bisphosphate. Reaction R09770. No gene is listed for this step.
3. D-glycero-alpha-D-manno-Heptose 1,7-bisphosphate => D-glycero-alpha-D-manno-Heptose 1-phosphate. D-glycero-alpha-D-manno-Heptose 1,7-bisphosphate + H2O <=> D-glycero-alpha-D-manno-Heptose 1-phosphate + Orthophosphate (R09771, EC 3.1.3.83). Catalysed by D-glycero-D-manno-heptose 1,7-bisphosphate phosphatase: gmhB (OOT55_13365).
4. D-glycero-alpha-D-manno-Heptose 1-phosphate => GDP-D-glycero-alpha-D-manno-heptose. Reaction R09772. No gene is listed for this step.

## UDP-GalNAcA biosynthesis, UDP-GlcNAc => UDP-GalNAcA (module M01036, partly present)
1. UDP-N-acetyl-alpha-D-glucosamine => UDP-N-acetyl-2-amino-2-deoxy-D-glucuronate. UDP-N-acetyl-alpha-D-glucosamine + 2 NAD+ + H2O <=> UDP-N-acetyl-2-amino-2-deoxy-D-glucuronate + 2 NADH + 2 H+ (R00421, EC 1.1.1.136). Catalysed by UDP-N-acetyl-D-glucosamine/UDP-N-acetyl-D-galactosamine dehydrogenase: tviB (OOT55_14735).
2. UDP-N-acetyl-2-amino-2-deoxy-D-glucuronate <=> UDP-N-acetyl-D-galactosaminuronic acid. Reaction R08706. No gene is listed for this step.
3. From the substrate of step 1: UDP-N-acetyl-alpha-D-glucosamine <=> UDP-N-acetyl-D-galactosamine. Reaction R00418. No gene is listed for this step.
4. UDP-N-acetyl-D-galactosamine => UDP-N-acetyl-D-galactosaminuronic acid. UDP-N-acetyl-D-galactosamine + 2 NAD+ + H2O <=> UDP-N-acetyl-D-galactosaminuronic acid + 2 NADH + 2 H+ (R06894, EC 1.1.1.-). Catalysed by UDP-N-acetyl-D-glucosamine/UDP-N-acetyl-D-galactosamine dehydrogenase: tviB.

## Further reactions
- Sedoheptulose 7-phosphate <=> D-glycero-beta-D-manno-Heptose 7-phosphate (R05645, EC 5.3.1.28). Catalysed by D-sedoheptulose 7-phosphate isomerase: OOT55_08600.
- D-glycero-beta-D-manno-Heptose 1,7-bisphosphate => D-glycero-beta-D-manno-Heptose 1-phosphate. D-glycero-beta-D-manno-Heptose 1,7-bisphosphate + H2O <=> D-glycero-beta-D-manno-Heptose 1-phosphate + Orthophosphate (R05647, EC 3.1.3.82). Catalysed by D-glycero-D-manno-heptose 1,7-bisphosphate phosphatase: gmhB.
- UDP-glucose <=> UDP-alpha-D-galactose (R00291, EC 5.1.3.2). Catalysed by UDP-glucose 4-epimerase: galE (OOT55_00315), galE (OOT55_09635), galE (OOT55_13310).
- D-Glucose 1-phosphate => ADP-glucose. ATP + D-Glucose 1-phosphate <=> Diphosphate + ADP-glucose (R00948, EC 2.7.7.27). Catalysed by glucose-1-phosphate adenylyltransferase: glgC (OOT55_05185).
- alpha-D-Glucose 6-phosphate <=> D-Fructose 6-phosphate (R13199, EC 5.3.1.9). Catalysed by glucose-6-phosphate isomerase: pgi (OOT55_02945).
- N-Acetyl-D-glucosamine => N-Acetyl-alpha-D-glucosamine 1-phosphate. N-Acetyl-D-glucosamine + ATP <=> N-Acetyl-alpha-D-glucosamine 1-phosphate + ADP (R08968, EC 2.7.1.162, 2.7.1.-). Catalysed by N-acetylmuramate 1-kinase: OOT55_09435.
- D-Fructose => D-Fructose 6-phosphate. ATP + D-Fructose <=> ADP + D-Fructose 6-phosphate (R00760, EC 2.7.1.4). Catalysed by fructokinase: OOT55_09210, OOT55_16295.

## Modules complete in this genome
- CMP-KDO biosynthesis, ribulose-5P => CMP-KDO (M00063)
- UDP-Gal biosynthesis, Gal => UDP-Gal (M00554)
- dTDP-L-Rha biosynthesis, Glc-1P => dTDP-L-Rha (M00793)
- UDP-GlcNAc biosynthesis, prokaryotes, Fru-6P => UDP-GlcNAc (M00909)
- UDP-MurNAc biosynthesis, Fru-6P => UDP-MurNAc (M00995)
- UDP-GlcA/GalA biosynthesis, UDP-Glc => UDP-GlcA => UDP-GalA (M00999)
- UDP-QuiNAc biosynthesis, UDP-GlcNAc => UDP-QuiNAc (M01009)
- UDP-MurNAc biosynthesis, anhMurNAc => UDP-MurNAc (M00996)
- GDP-Man biosynthesis, Fru-6P => GDP-Man (M01000)
